A KEGG organism pathway
Organism: Xanthomonas hortorum pv. gardneri (Prokaryotes > Bacteria > other Gammaproteobacteria > Xanthomonas) (part 3 of 3)
The steps and any description are KEGG's general ones. This genome's genes are matched to them by orthology.

## Further reactions
  L-Glutamate 5-semialdehyde <=> L-Glutamyl 5-phosphate. L-Glutamate 5-semialdehyde + Orthophosphate + NADP+ <=> L-Glutamyl 5-phosphate + NADPH + H+ (R03313, EC 1.2.1.41). Catalysed by glutamate-5-semialdehyde dehydrogenase: BI317_11450.
  S-Adenosylmethioninamine + Putrescine <=> Spermidine. S-Adenosylmethioninamine + Putrescine <=> 5'-Methylthioadenosine + Spermidine (R01920, EC 2.5.1.16). Catalysed by spermidine synthase: BI317_02905, BI317_15215.
  sn-Glycerol 3-phosphate <=> Glycerone phosphate. sn-Glycerol 3-phosphate + NAD+ <=> Glycerone phosphate + NADH + H+ (R00842, EC 1.1.1.94). Catalysed by glycerol-3-phosphate dehydrogenase (NAD(P)+): BI317_23670.
  sn-Glycerol 3-phosphate <=> Glycerone phosphate. sn-Glycerol 3-phosphate + NADP+ <=> Glycerone phosphate + NADPH + H+ (R00844, EC 1.1.1.94). Catalysed by glycerol-3-phosphate dehydrogenase (NAD(P)+): BI317_23670.
  sn-Glycerol 3-phosphate <=> Glycerone phosphate. sn-Glycerol 3-phosphate + FAD <=> Glycerone phosphate + FADH2 (R00848, EC 1.1.5.3). Catalysed by glycerol-3-phosphate dehydrogenase: BI317_22080.
  sn-Glycerol 3-phosphate <=> 1-Acyl-sn-glycerol 3-phosphate. sn-Glycerol 3-phosphate + Acyl-CoA <=> 1-Acyl-sn-glycerol 3-phosphate + CoA (R00851, EC 2.3.1.15). Catalysed by glycerol-3-phosphate O-acyltransferase: BI317_01430.
  D-Ribulose 5-phosphate <=> D-Xylulose 5-phosphate (R01529, EC 5.1.3.1). Catalysed by ribulose-phosphate 3-epimerase: BI317_21565.
  2-Polyprenyl-6-methoxyphenol <=> 2-Polyprenyl-6-methoxy-1,4-benzoquinone. 2-Polyprenyl-6-methoxyphenol + Oxygen <=> 2-Polyprenyl-6-methoxy-1,4-benzoquinone + H2O (R08773, EC 1.14.13.-). Catalysed by 2-octaprenyl-6-methoxyphenol hydroxylase: BI317_05180.
  2-Polyprenyl-6-methoxy-1,4-benzoquinone <=> 2-Polyprenyl-3-methyl-6-methoxy-1,4-benzoquinone. 2-Polyprenyl-6-methoxy-1,4-benzoquinone + S-Adenosyl-L-methionine <=> 2-Polyprenyl-3-methyl-6-methoxy-1,4-benzoquinone + S-Adenosyl-L-homocysteine (R08774). Catalysed by demethylmenaquinone methyltransferase / 2-methoxy-6-polyprenyl-1,4-benzoquinol methylase: BI317_20265.
  2-Polyprenyl-3-methyl-6-methoxy-1,4-benzoquinone <=> 2-Polyprenyl-3-methyl-5-hydroxy-6-methoxy-1,4-benzoquinone. 2-Polyprenyl-3-methyl-6-methoxy-1,4-benzoquinone + Reduced acceptor + Oxygen <=> 2-Polyprenyl-3-methyl-5-hydroxy-6-methoxy-1,4-benzoquinone + Acceptor + H2O (R08775, EC 1.14.13.-). Catalysed by 3-demethoxyubiquinol 3-hydroxylase: BI317_05185; 3-demethoxyubiquinol 3-hydroxylase: BI317_21275.
  D-Fructose 6-phosphate <=> D-Fructose 1,6-bisphosphate. ATP + D-Fructose 6-phosphate <=> ADP + D-Fructose 1,6-bisphosphate (R00756, EC 2.7.1.11). Catalysed by ATP-dependent phosphofructokinase / diphosphate-dependent phosphofructokinase: BI317_19295.
  D-Fructose 1,6-bisphosphate <=> Glycerone phosphate + D-Glyceraldehyde 3-phosphate (R01068, EC 4.1.2.13). Catalysed by fructose-bisphosphate aldolase, class I: BI317_18805.
  D-Glyceraldehyde 3-phosphate <=> Glycerone phosphate (R01015, EC 5.3.1.1). Catalysed by triosephosphate isomerase (TIM): BI317_09120.
  D-Glyceraldehyde 3-phosphate <=> 3-Phospho-D-glyceroyl phosphate. D-Glyceraldehyde 3-phosphate + Orthophosphate + NAD+ <=> 3-Phospho-D-glyceroyl phosphate + NADH + H+ (R01061, EC 1.2.1.12). Catalysed by glyceraldehyde 3-phosphate dehydrogenase (phosphorylating): BI317_18845.
  D-Glyceraldehyde 3-phosphate + D-Fructose 6-phosphate <=> D-Erythrose 4-phosphate + D-Xylulose 5-phosphate. D-Fructose 6-phosphate + D-Glyceraldehyde 3-phosphate <=> D-Erythrose 4-phosphate + D-Xylulose 5-phosphate (R01067, EC 2.2.1.1). Catalysed by transketolase: BI317_18955.
  D-Glyceraldehyde 3-phosphate + Sedoheptulose 7-phosphate <=> D-Xylulose 5-phosphate + D-Ribose 5-phosphate. Sedoheptulose 7-phosphate + D-Glyceraldehyde 3-phosphate <=> D-Ribose 5-phosphate + D-Xylulose 5-phosphate (R01641, EC 2.2.1.1). Catalysed by transketolase: BI317_18955.
  D-Ribose 5-phosphate <=> 5-Phospho-alpha-D-ribose 1-diphosphate. ATP + D-Ribose 5-phosphate <=> AMP + 5-Phospho-alpha-D-ribose 1-diphosphate (R01049, EC 2.7.6.1). Catalysed by ribose-phosphate pyrophosphokinase: BI317_05545.
  D-Ribose 5-phosphate <=> D-Ribulose 5-phosphate (R01056, EC 5.3.1.6). Catalysed by ribose 5-phosphate isomerase A: BI317_19150; ribose 5-phosphate isomerase B: BI317_23940.
  D-Glyceraldehyde 3-phosphate + Sedoheptulose 7-phosphate <=> D-Erythrose 4-phosphate + D-Fructose 6-phosphate. Sedoheptulose 7-phosphate + D-Glyceraldehyde 3-phosphate <=> D-Erythrose 4-phosphate + D-Fructose 6-phosphate (R08575, EC 2.2.1.2). Catalysed by transaldolase: BI317_05340.
  D-Fructose 6-phosphate <=> D-Fructose 1,6-bisphosphate. D-Fructose 1,6-bisphosphate + H2O <=> D-Fructose 6-phosphate + Orthophosphate (R00762, EC 3.1.3.11). Catalysed by fructose-1,6-bisphosphatase I: BI317_00895.
  D-Fructose 6-phosphate <=> D-Fructose 1,6-bisphosphate. Diphosphate + D-Fructose 6-phosphate <=> Orthophosphate + D-Fructose 1,6-bisphosphate (R00764, EC 2.7.1.90). Catalysed by ATP-dependent phosphofructokinase / diphosphate-dependent phosphofructokinase: BI317_19295.
  L-2-Aminoadipate <=> 2-Oxoadipate. L-2-Aminoadipate + 2-Oxoglutarate <=> 2-Oxoadipate + L-Glutamate (R01939, EC 2.6.1.39). Catalysed by 2-aminoadipate transaminase: BI317_13460.
  2-Oxoadipate <=> Glutaryl-CoA. 2-Oxoadipate + CoA + NAD+ <=> Glutaryl-CoA + CO2 + NADH + H+ (R01933, EC 1.2.1.-). Catalysed by dihydrolipoyl dehydrogenase: BI317_03780, BI317_15570; 2-oxoglutarate dehydrogenase E2 component (dihydrolipoamide succinyltransferase): BI317_15565.
  Glutaryl-CoA <=> Crotonoyl-CoA. Glutaryl-CoA + Electron-transferring flavoprotein <=> Crotonoyl-CoA + Reduced electron-transferring flavoprotein + CO2 (R02488, EC 1.3.8.6). Catalysed by glutaryl-CoA dehydrogenase: BI317_08625.
  Indole <=> L-Tryptophan. L-Serine + Indole <=> L-Tryptophan + H2O (R00674, EC 4.2.1.20). Catalysed by tryptophan synthase alpha chain: BI317_09070; tryptophan synthase beta chain: BI317_09060.
  S-Adenosyl-L-methionine <=> S-Adenosylmethioninamine. S-Adenosyl-L-methionine + H+ <=> S-Adenosylmethioninamine + CO2 (R00178, EC 4.1.1.50). Catalysed by S-adenosylmethionine decarboxylase: BI317_21285.
  L-Arginine <=> Urea + L-Ornithine. L-Arginine + H2O <=> L-Ornithine + Urea (R00551, EC 3.5.3.1). Catalysed by arginase: BI317_02620.
  L-Arginine <=> Agmatine. L-Arginine <=> Agmatine + CO2 (R00566, EC 4.1.1.19). Catalysed by arginine decarboxylase: BI317_02910.
  Prephenate <=> 3-(4-Hydroxyphenyl)pyruvate. Prephenate + NAD+ <=> 3-(4-Hydroxyphenyl)pyruvate + CO2 + NADH + H+ (R01728, EC 1.3.1.12). Catalysed by prephenate dehydrogenase: BI317_15615.
  Isocitrate <=> 2-Oxoglutarate. Isocitrate + NAD+ <=> 2-Oxoglutarate + CO2 + NADH + H+ (R00709, EC 1.1.1.41). Catalysed by isocitrate dehydrogenase (NAD+): BI317_06020.
  Isocitrate <=> Oxalosuccinate. Isocitrate + NADP+ <=> Oxalosuccinate + NADPH + H+ (R01899, EC 1.1.1.42). Catalysed by isocitrate dehydrogenase: BI317_03310.
  Oxalosuccinate <=> 2-Oxoglutarate. Oxalosuccinate <=> 2-Oxoglutarate + CO2 (R00268, EC 1.1.1.42). Catalysed by isocitrate dehydrogenase: BI317_03310.
  (S)-Malate <=> Fumarate. (S)-Malate <=> Fumarate + H2O (R01082, EC 4.2.1.2). Catalysed by fumarate hydratase, class I: BI317_08555; fumarate hydratase, class II: aspA (BI317_15525).
  D-Glucose 1-phosphate <=> alpha-D-Glucose 6-phosphate (R00959, EC 5.4.2.2). Catalysed by phosphomannomutase / phosphoglucomutase: BI317_02960, BI317_04180.
  alpha-D-Glucose 6-phosphate <=> beta-D-Glucose 6-phosphate (R02739, EC 5.1.3.15, 5.3.1.9). Catalysed by glucose-6-phosphate 1-epimerase: BI317_01300; glucose-6-phosphate isomerase: BI317_14135.
  beta-D-Glucose 6-phosphate <=> D-Glucono-1,5-lactone 6-phosphate. beta-D-Glucose 6-phosphate + NADP+ <=> D-Glucono-1,5-lactone 6-phosphate + NADPH + H+ (R02736, EC 1.1.1.363, 1.1.1.49). Catalysed by glucose-6-phosphate 1-dehydrogenase: BI317_02235, BI317_11970.
  D-Glucono-1,5-lactone 6-phosphate <=> 6-Phospho-D-gluconate. D-Glucono-1,5-lactone 6-phosphate + H2O <=> 6-Phospho-D-gluconate (R02035, EC 3.1.1.31). Catalysed by 6-phosphogluconolactonase: BI317_11960.
  6-Phospho-D-gluconate <=> D-Ribulose 5-phosphate. 6-Phospho-D-gluconate + NADP+ <=> D-Ribulose 5-phosphate + CO2 + NADPH + H+ (R01528, EC 1.1.1.44). Catalysed by 6-phosphogluconate dehydrogenase: BI317_20075.
  6-Phospho-D-gluconate <=> D-Ribulose 5-phosphate. 6-Phospho-D-gluconate + NAD+ <=> D-Ribulose 5-phosphate + CO2 + NADH + H+ (R10221, EC 1.1.1.343). Catalysed by 6-phosphogluconate dehydrogenase: BI317_20075.
  beta-D-Glucose 6-phosphate <=> D-Glucono-1,5-lactone 6-phosphate. beta-D-Glucose 6-phosphate + NAD+ <=> D-Glucono-1,5-lactone 6-phosphate + NADH + H+ (R10907, EC 1.1.1.363). Catalysed by glucose-6-phosphate 1-dehydrogenase: BI317_02235, BI317_11970.
  alpha-D-Glucose 6-phosphate <=> beta-D-Fructose 6-phosphate (R02740, EC 5.3.1.9). Catalysed by glucose-6-phosphate isomerase: BI317_14135.
  alpha-D-Glucose 6-phosphate <=> D-Fructose 6-phosphate (R13199, EC 5.3.1.9). Catalysed by glucose-6-phosphate isomerase: BI317_14135.
  D-Glucose 1-phosphate <=> D-Glucose 6-phosphate (R08639, EC 5.4.2.2). Catalysed by phosphomannomutase / phosphoglucomutase: BI317_02960, BI317_04180.
  D-Glucose 6-phosphate <=> D-Glucose. ATP + D-Glucose <=> ADP + D-Glucose 6-phosphate (R00299, EC 2.7.1.2). Catalysed by glucokinase: BI317_11965, BI317_17600.
  D-Glucono-1,5-lactone <=> D-Gluconic acid. D-Glucono-1,5-lactone + H2O <=> D-Gluconic acid (R01519, EC 3.1.1.17). Catalysed by gluconolactonase: BI317_01510, BI317_05260.
  D-Gluconic acid <=> 6-Phospho-D-gluconate. ATP + D-Gluconic acid <=> ADP + 6-Phospho-D-gluconate (R01737, EC 2.7.1.12). Catalysed by gluconokinase: BI317_01720.
  D-Glucose <=> D-Glucono-1,5-lactone. D-Glucose + Ubiquinone <=> D-Glucono-1,5-lactone + Ubiquinol (R06620, EC 1.1.5.2). Catalysed by quinoprotein glucose dehydrogenase: BI317_18060.
  D-Glucose 6-phosphate <=> D-Fructose 6-phosphate (R00771, EC 5.3.1.9). Catalysed by glucose-6-phosphate isomerase: BI317_14135.
  1D-myo-Inositol 3-phosphate <=> myo-Inositol. 1D-myo-Inositol 3-phosphate + H2O <=> myo-Inositol + Orthophosphate (R01187, EC 3.1.3.25). Catalysed by myo-inositol-1(or 4)-monophosphatase: BI317_11235.
  Starch <=> D-Glucose 1-phosphate. Starch + Orthophosphate <=> Amylose + D-Glucose 1-phosphate (R02111, EC 2.4.1.1). Catalysed by 4-alpha-glucanotransferase: BI317_21820.
  Starch <=> Maltose + Dextrin. Starch <=> Dextrin + Maltose (R02112, EC 3.2.1.1). Catalysed by maltose alpha-D-glucosyltransferase / alpha-amylase: BI317_24035.
  Maltodextrin <=> Maltose. Maltodextrin + H2O <=> Maltose (R11262, EC 3.2.1.1). Catalysed by maltose alpha-D-glucosyltransferase / alpha-amylase: BI317_24035.
  alpha,alpha-Trehalose <=> D-Glucose. alpha,alpha-Trehalose + H2O <=> 2 D-Glucose (R00010, EC 3.2.1.28). Catalysed by alpha,alpha-trehalase: treA (BI317_20510).
  L-Homoserine <=> O-Succinyl-L-homoserine. Succinyl-CoA + L-Homoserine <=> CoA + O-Succinyl-L-homoserine (R01777, EC 2.3.1.46). Catalysed by homoserine O-acetyltransferase/O-succinyltransferase: BI317_11505, BI317_17140.
  O-Succinyl-L-homoserine <=> Succinate + L-Cystathionine. O-Succinyl-L-homoserine + L-Cysteine <=> L-Cystathionine + Succinate (R03260, EC 2.5.1.48). Catalysed by cystathionine gamma-synthase: BI317_17135.
  Succinate <=> Succinyl-CoA. ATP + Succinate + CoA <=> ADP + Orthophosphate + Succinyl-CoA (R00405, EC 6.2.1.5). Catalysed by succinyl-CoA synthetase alpha subunit: BI317_18135; succinyl-CoA synthetase beta subunit: BI317_18140.
  Succinate <=> Fumarate. Quinone + Succinate <=> Hydroquinone + Fumarate (R02164, EC 1.3.5.1). Catalysed by succinate dehydrogenase flavoprotein subunit: BI317_12000; succinate dehydrogenase iron-sulfur subunit: BI317_12010; succinate dehydrogenase cytochrome b subunit: BI317_11990; succinate dehydrogenase membrane anchor subunit: BI317_11995.
  Succinate <=> Succinyl-CoA. Succinyl-CoA + Acetate <=> Acetyl-CoA + Succinate (R10343, EC 2.8.3.18). Catalysed by succinyl-CoA:acetate CoA-transferase: BI317_20985.
  L-Threonine <=> 2-Oxobutanoate. L-Threonine <=> 2-Oxobutanoate + Ammonia (R00996, EC 4.3.1.19). Catalysed by threonine dehydratase: BI317_19385.
  beta-Citronellol <=> (R)-(+)-Citronellal. beta-Citronellol + NAD+ <=> (R)-(+)-Citronellal + NADH + H+ (R10125, EC 1.1.1.-). Catalysed by citronellol/citronellal dehydrogenase: BI317_19255.
  Penicillin <=> 6-Aminopenicillanate. Penicillin + H2O <=> Carboxylate + 6-Aminopenicillanate (R02170, EC 3.5.1.11). Catalysed by penicillin G amidase: BI317_08420.
  Penicillin <=> Penicilloic acid. Penicillin + H2O <=> Penicilloic acid (R06363, EC 3.5.2.6). Catalysed by beta-lactamase class A: BI317_17850.
  Fe-coproporphyrin III <=> Coproporphyrin III. Fe-coproporphyrin III + 2 H+ <=> Coproporphyrin III + Fe2+ (R11329, EC 4.99.1.9). Catalysed by protoporphyrin/coproporphyrin ferrochelatase: BI317_01615.
  Aminofructose 6-phosphate <=> Iminoerythrose 4-phosphate. Aminofructose 6-phosphate + D-Ribose 5-phosphate <=> Iminoerythrose 4-phosphate + Sedoheptulose 7-phosphate (R06590, EC 2.2.1.1). Catalysed by transketolase: BI317_18955.
  AMP <=> ADP. ATP + AMP <=> 2 ADP (R00127, EC 2.7.4.3). Catalysed by adenylate kinase: BI317_19290.
  IMP <=> 1-(5'-Phosphoribosyl)-5-formamido-4-imidazolecarboxamide. IMP + H2O <=> 1-(5'-Phosphoribosyl)-5-formamido-4-imidazolecarboxamide (R01127, EC 3.5.4.10). Catalysed by phosphoribosylaminoimidazolecarboxamide formyltransferase / IMP cyclohydrolase: BI317_21160.
  IMP <=> Xanthosine 5'-phosphate. IMP + NAD+ + H2O <=> Xanthosine 5'-phosphate + NADH + H+ (R01130, EC 1.1.1.205). Catalysed by IMP dehydrogenase: BI317_11730.
  Xanthosine 5'-phosphate <=> Xanthine. Xanthosine 5'-phosphate + Diphosphate <=> Xanthine + 5-Phospho-alpha-D-ribose 1-diphosphate (R02142, EC 2.4.2.8). Catalysed by hypoxanthine phosphoribosyltransferase: BI317_07825.
  Xanthosine 5'-phosphate <=> Xanthosine. Xanthosine 5'-phosphate + H2O <=> Xanthosine + Orthophosphate (R02719, EC 3.1.3.5). Catalysed by 5'-nucleotidase: BI317_15220; 5'/3'-nucleotidase: BI317_14455.
  L-Asparagine <=> L-Aspartate. L-Asparagine + H2O <=> L-Aspartate + Ammonia (R00485, EC 3.5.1.1). Catalysed by L-asparaginase: BI317_05460; L-asparaginase / beta-aspartyl-peptidase: BI317_23530.
  Sulfate <=> Adenylyl sulfate. ATP + Sulfate <=> Diphosphate + Adenylyl sulfate (R00529, EC 2.7.7.4). Catalysed by bifunctional enzyme CysN/CysC: BI317_18730; sulfate adenylyltransferase subunit 2: BI317_18735.
  L-Asparagine <=> L-Aspartate. ATP + L-Aspartate + L-Glutamine + H2O <=> AMP + Diphosphate + L-Asparagine + L-Glutamate (R00578, EC 6.3.5.4). Catalysed by asparagine synthase (glutamine-hydrolysing): asnB (BI317_08405), BI317_08640, BI317_20645.
  N-Acetylornithine <=> L-Ornithine. N-Acetylornithine + H2O <=> Acetate + L-Ornithine (R00669, EC 3.5.1.16). Catalysed by acetylornithine deacetylase: BI317_11410.
  Ethanol <=> Acetaldehyde. Ethanol + NADP+ <=> Acetaldehyde + NADPH + H+ (R00746, EC 1.1.1.2). Catalysed by alcohol dehydrogenase (NADP+): BI317_00440.
  Ethanol <=> Acetaldehyde. Ethanol + NAD+ <=> Acetaldehyde + NADH + H+ (R00754, EC 1.1.1.1). Catalysed by S-(hydroxymethyl)glutathione dehydrogenase / alcohol dehydrogenase: BI317_19790, BI317_20215; alcohol dehydrogenase, propanol-preferring: BI317_00930.
  5-Phosphoribosylamine <=> 5-Phospho-alpha-D-ribose 1-diphosphate. 5-Phosphoribosylamine + Diphosphate + L-Glutamate <=> L-Glutamine + 5-Phospho-alpha-D-ribose 1-diphosphate + H2O (R01072, EC 2.4.2.14). Catalysed by amidophosphoribosyltransferase: BI317_05950.
  L-Leucine <=> 4-Methyl-2-oxopentanoate. L-Leucine + H2O + NAD+ <=> 4-Methyl-2-oxopentanoate + Ammonia + NADH + H+ (R01088, EC 1.4.1.9). Catalysed by leucine dehydrogenase: BI317_07905.
  L-Leucine <=> 4-Methyl-2-oxopentanoate. L-Leucine + 2-Oxoglutarate <=> 4-Methyl-2-oxopentanoate + L-Glutamate (R01090, EC 2.6.1.42). Catalysed by branched-chain amino acid aminotransferase: BI317_05435.
  Butanoyl-CoA <=> Crotonoyl-CoA. Butanoyl-CoA + NAD+ <=> Crotonoyl-CoA + NADH + H+ (R01171, EC 1.3.1.44). Catalysed by enoyl-[acyl-carrier protein] reductase / trans-2-enoyl-CoA reductase (NAD+): BI317_01010.
  alpha-D-Glucose <=> beta-D-Glucose (R01602, EC 5.1.3.3). Catalysed by aldose 1-epimerase: BI317_07505.
  beta-D-Glucose <=> beta-D-Glucose 6-phosphate. ATP + beta-D-Glucose <=> ADP + beta-D-Glucose 6-phosphate (R01600, EC 2.7.1.2). Catalysed by glucokinase: BI317_11965, BI317_17600.
  alpha-D-Glucose <=> alpha-D-Glucose 6-phosphate. ATP + alpha-D-Glucose <=> ADP + alpha-D-Glucose 6-phosphate (R01786, EC 2.7.1.2). Catalysed by glucokinase: BI317_11965, BI317_17600.
  (S)-3-Hydroxybutanoyl-CoA <=> Acetoacetyl-CoA. (S)-3-Hydroxybutanoyl-CoA + NAD+ <=> Acetoacetyl-CoA + NADH + H+ (R01975, EC 1.1.1.35). Catalysed by 3-hydroxyacyl-CoA dehydrogenase / enoyl-CoA hydratase / 3-hydroxybutyryl-CoA epimerase: BI317_07730.
  N-Acetylornithine <=> N-Acetyl-L-glutamate 5-semialdehyde. N-Acetylornithine + 2-Oxoglutarate <=> N-Acetyl-L-glutamate 5-semialdehyde + L-Glutamate (R02283, EC 2.6.1.11). Catalysed by acetylornithine/N-succinyldiaminopimelate aminotransferase: BI317_19230.
  Prunasin <=> Mandelonitrile. Prunasin + H2O <=> Mandelonitrile + D-Glucose (R02558, EC 3.2.1.21). Catalysed by beta-glucosidase: BI317_01555, BI317_03160, BI317_06930, BI317_08495, BI317_08950, BI317_14105, BI317_17320.
  Prunasin <=> Amygdalin. Prunasin + D-Glucose <=> Amygdalin + H2O (R02985, EC 3.2.1.21). Catalysed by beta-glucosidase: BI317_01555, BI317_03160, BI317_06930, BI317_08495, BI317_08950, BI317_14105, BI317_17320.
  (S)-3-Hydroxybutanoyl-CoA <=> Crotonoyl-CoA. (S)-3-Hydroxybutanoyl-CoA <=> Crotonoyl-CoA + H2O (R03026, EC 4.2.1.150, 4.2.1.17). Catalysed by short-chain-enoyl-CoA hydratase: BI317_15285; 3-hydroxyacyl-CoA dehydrogenase / enoyl-CoA hydratase / 3-hydroxybutyryl-CoA epimerase: BI317_07730.
  Links (S)-2-Methylbutanoyl-CoA and CoA. (S)-2-Methylbutanoyl-CoA + Enzyme N6-(dihydrolipoyl)lysine <=> CoA + [Dihydrolipoyllysine-residue (2-methylpropanoyl)transferase] S-(2-methylbutanoyl)dihydrolipoyllysine (R03174, EC 2.3.1.168). Catalysed by 2-oxoisovalerate dehydrogenase E2 component (dihydrolipoyl transacylase): BI317_21735.
  5-Phosphoribosylamine <=> 5'-Phosphoribosylglycinamide. ATP + 5-Phosphoribosylamine + Glycine <=> ADP + Orthophosphate + 5'-Phosphoribosylglycinamide (R04144, EC 6.3.4.13). Catalysed by phosphoribosylamine---glycine ligase: BI317_21165.
  5'-Phosphoribosylglycinamide <=> 5'-Phosphoribosyl-N-formylglycinamide. 10-Formyltetrahydrofolate + 5'-Phosphoribosylglycinamide <=> Tetrahydrofolate + 5'-Phosphoribosyl-N-formylglycinamide (R04325, EC 2.1.2.2). Catalysed by phosphoribosylglycinamide formyltransferase 1: BI317_11190.
  5'-Phosphoribosyl-N-formylglycinamide <=> 2-(Formamido)-N1-(5'-phosphoribosyl)acetamidine. ATP + 5'-Phosphoribosyl-N-formylglycinamide + L-Glutamine + H2O <=> ADP + Orthophosphate + 2-(Formamido)-N1-(5'-phosphoribosyl)acetamidine + L-Glutamate (R04463, EC 6.3.5.3). Catalysed by phosphoribosylformylglycinamidine synthase: BI317_04335.
  2-(Formamido)-N1-(5'-phosphoribosyl)acetamidine <=> Aminoimidazole ribotide. ATP + 2-(Formamido)-N1-(5'-phosphoribosyl)acetamidine <=> ADP + Orthophosphate + Aminoimidazole ribotide (R04208, EC 6.3.3.1). Catalysed by phosphoribosylformylglycinamidine cyclo-ligase: BI317_11195.
  5-Carboxyamino-1-(5-phospho-D-ribosyl)imidazole <=> 1-(5-Phospho-D-ribosyl)-5-amino-4-imidazolecarboxylate (R07405, EC 5.4.99.18). Catalysed by 5-(carboxyamino)imidazole ribonucleotide mutase: BI317_09265.
  1-(5-Phospho-D-ribosyl)-5-amino-4-imidazolecarboxylate <=> 1-(5'-Phosphoribosyl)-5-amino-4-(N-succinocarboxamide)-imidazole. ATP + 1-(5-Phospho-D-ribosyl)-5-amino-4-imidazolecarboxylate + L-Aspartate <=> ADP + Orthophosphate + 1-(5'-Phosphoribosyl)-5-amino-4-(N-succinocarboxamide)-imidazole (R04591, EC 6.3.2.6). Catalysed by phosphoribosylaminoimidazole-succinocarboxamide synthase: BI317_21580.
  1-(5'-Phosphoribosyl)-5-amino-4-(N-succinocarboxamide)-imidazole <=> 1-(5'-Phosphoribosyl)-5-amino-4-imidazolecarboxamide. 1-(5'-Phosphoribosyl)-5-amino-4-(N-succinocarboxamide)-imidazole <=> Fumarate + 1-(5'-Phosphoribosyl)-5-amino-4-imidazolecarboxamide (R04559, EC 4.3.2.2). Catalysed by adenylosuccinate lyase: BI317_15535.
  1-(5'-Phosphoribosyl)-5-amino-4-imidazolecarboxamide <=> 1-(5'-Phosphoribosyl)-5-formamido-4-imidazolecarboxamide. 10-Formyltetrahydrofolate + 1-(5'-Phosphoribosyl)-5-amino-4-imidazolecarboxamide <=> Tetrahydrofolate + 1-(5'-Phosphoribosyl)-5-formamido-4-imidazolecarboxamide (R04560, EC 2.1.2.3). Catalysed by phosphoribosylaminoimidazolecarboxamide formyltransferase / IMP cyclohydrolase: BI317_21160.
  5'-Phosphoribosylglycinamide <=> 5'-Phosphoribosyl-N-formylglycinamide. Formate + ATP + 5'-Phosphoribosylglycinamide <=> ADP + Orthophosphate + 5'-Phosphoribosyl-N-formylglycinamide (R06974, EC 6.3.1.21). Catalysed by phosphoribosylglycinamide formyltransferase 2: BI317_07195.
  (2S,3S)-3-Hydroxy-2-methylbutanoyl-CoA <=> 2-Methylacetoacetyl-CoA. (2S,3S)-3-Hydroxy-2-methylbutanoyl-CoA + NAD+ <=> 2-Methylacetoacetyl-CoA + NADH + H+ (R04203, EC 1.1.1.35). Catalysed by 3-hydroxyacyl-CoA dehydrogenase / enoyl-CoA hydratase / 3-hydroxybutyryl-CoA epimerase: BI317_07730.
  (2S,3S)-3-Hydroxy-2-methylbutanoyl-CoA <=> 2-Methylbut-2-enoyl-CoA. (2S,3S)-3-Hydroxy-2-methylbutanoyl-CoA <=> 2-Methylbut-2-enoyl-CoA + H2O (R04204, EC 4.2.1.17). Catalysed by 3-hydroxyacyl-CoA dehydrogenase / enoyl-CoA hydratase / 3-hydroxybutyryl-CoA epimerase: BI317_07730.
  2-Octaprenyl-6-methoxy-1,4-benzoquinone <=> 2-Octaprenyl-3-methyl-6-methoxy-1,4-benzoquinone. 2-Octaprenyl-6-methoxy-1,4-benzoquinone + S-Adenosyl-L-methionine <=> 2-Octaprenyl-3-methyl-6-methoxy-1,4-benzoquinone + S-Adenosyl-L-homocysteine (R04990). Catalysed by demethylmenaquinone methyltransferase / 2-methoxy-6-polyprenyl-1,4-benzoquinol methylase: BI317_20265.
  2-Octaprenyl-3-methyl-5-hydroxy-6-methoxy-1,4-benzoquinone <=> Ubiquinone-8. 2-Octaprenyl-3-methyl-5-hydroxy-6-methoxy-1,4-benzoquinone + S-Adenosyl-L-methionine <=> Ubiquinone-8 + S-Adenosyl-L-homocysteine (R05614, EC 2.1.1.64). Catalysed by 2-polyprenyl-6-hydroxyphenyl methylase / 3-demethylubiquinone-9 3-methyltransferase: BI317_11275.
  D-Fructose <=> D-Fructose 6-phosphate. ATP + D-Fructose <=> ADP + D-Fructose 6-phosphate (R00760, EC 2.7.1.4). Catalysed by fructokinase: BI317_15445.
  Sucrose <=> D-Fructose. Sucrose + H2O <=> D-Fructose + D-Glucose (R00801, EC 3.2.1.20). Catalysed by alpha-glucosidase: BI317_18685.
  UDP-glucose <=> alpha,alpha'-Trehalose 6-phosphate. UDP-glucose + alpha-D-Glucose 6-phosphate <=> UDP + alpha,alpha'-Trehalose 6-phosphate (R02737, EC 2.4.1.15). Catalysed by trehalose 6-phosphate synthase: BI317_18055.
  alpha,alpha'-Trehalose 6-phosphate <=> alpha,alpha-Trehalose. alpha,alpha'-Trehalose 6-phosphate + H2O <=> alpha,alpha-Trehalose + Orthophosphate (R02778, EC 3.1.3.12). Catalysed by trehalose 6-phosphate phosphatase: BI317_18045.
  (S)-3-Methyl-2-oxopentanoic acid + Enzyme N6-(lipoyl)lysine <=> [Dihydrolipoyllysine-residue (2-methylpropanoyl)transferase] S-(2-methylbutanoyl)dihydrolipoyllysine + CO2 (R04225, EC 1.2.4.4). Catalysed by 2-oxoisovalerate dehydrogenase E1 component subunit alpha: BI317_21720; 2-oxoisovalerate dehydrogenase E1 component subunit beta: BI317_21725.
  Enzyme N6-(dihydrolipoyl)lysine + NAD+ <=> Enzyme N6-(lipoyl)lysine + NADH + H+ (R07618, EC 1.8.1.4). Catalysed by dihydrolipoyl dehydrogenase: BI317_03780, BI317_15570.

## Other genes on the map
  BI317_11655: acyltransferase [K12251; EC 3.5.1.53]

This pathway is Biosynthesis of secondary metabolites - Xanthomonas hortorum pv. gardneri.
KEGG pathway xga01110

## Modules complete in this genome
  Valine/isoleucine biosynthesis, pyruvate => valine / 2-oxobutanoate => isoleucine (M00019)
  Shikimate pathway, phosphoenolpyruvate + erythrose-4P => chorismate (M00022)
  Tryptophan biosynthesis, chorismate => tryptophan (M00023)
  Phenylalanine biosynthesis, chorismate => phenylpyruvate => phenylalanine (M00024)
  Riboflavin biosynthesis, plants and bacteria, GTP => riboflavin/FMN/FAD (M00125)
  Histidine biosynthesis, PRPP => histidine (M00026)
  Glyoxylate cycle (M00012)
  Pantothenate biosynthesis, valine/L-aspartate => pantothenate (M00119)
  Threonine biosynthesis, aspartate => homoserine => threonine (M00018)
  Heme biosynthesis, plants and bacteria, glutamate => heme (M00121)
  Leucine biosynthesis, 2-oxoisovalerate => 2-oxoisocaproate (M00432)
  Siroheme biosynthesis, glutamyl-tRNA => siroheme (M00846)
  dTDP-L-Rha biosynthesis, Glc-1P => dTDP-L-Rha (M00793)

## Related pathways
  Glycolysis / Gluconeogenesis; Citrate cycle (TCA cycle); Pentose phosphate pathway; Ascorbate and aldarate metabolism; Ubiquinone and other terpenoid-quinone biosynthesis; Arginine biosynthesis; Purine metabolism; Alanine, aspartate and glutamate metabolism; Glycine, serine and threonine metabolism; Monobactam biosynthesis; Cysteine and methionine metabolism; Valine, leucine and isoleucine degradation; Valine, leucine and isoleucine biosynthesis; Lysine biosynthesis; Penicillin and cephalosporin biosynthesis; Carbapenem biosynthesis; Histidine metabolism; Tryptophan metabolism; Phenylalanine, tyrosine and tryptophan biosynthesis; Novobiocin biosynthesis; Cyanoamino acid metabolism; Starch and sucrose metabolism; Streptomycin biosynthesis; Polyketide sugar unit biosynthesis; Acarbose and validamycin biosynthesis; Glycerophospholipid metabolism; alpha-Linolenic acid metabolism; Glyoxylate and dicarboxylate metabolism; Butanoate metabolism; Riboflavin metabolism; Pantothenate and CoA biosynthesis; Porphyrin metabolism; Terpenoid backbone biosynthesis; Biosynthesis of various alkaloids; Biosynthesis of various plant secondary metabolites; Biosynthesis of siderophore group nonribosomal peptides
